Pathway: Fatty acid metabolism - Lacticaseibacillus huelsenbergensis
KEGG pathway lhn01212
Organism: Lacticaseibacillus huelsenbergensis (Prokaryotes > Bacteria > Bacilli > Lacticaseibacillus)
Projected from a reference pathway through KEGG orthologs, so not all of it need apply to this organism.
Only part of this genome's gene assignments is listed here.
Class: Pathway map

[Fatty acid biosynthesis, elongation (module M00083, complete in this genome)]
1. Acetyl-[acyl-carrier protein] + Malonyl-[acyl-carrier protein] => Acetoacetyl-[acp]. Acetyl-[acyl-carrier protein] + Malonyl-[acyl-carrier protein] <=> Acetoacetyl-[acp] + CO2 + Acyl-carrier protein (R04355, EC 2.3.1.179). Catalysed by 3-oxoacyl-[acyl-carrier-protein] synthase II: fabF (LHUE1_000227).
2. Acetoacetyl-[acp] => (3R)-3-Hydroxybutanoyl-[acyl-carrier protein]. Reaction R04533.
3. (3R)-3-Hydroxybutanoyl-[acyl-carrier protein] => But-2-enoyl-[acyl-carrier protein]. Reaction R04428.
4. But-2-enoyl-[acyl-carrier protein] => Butyryl-[acp]. Butyryl-[acp] + NAD+ <=> But-2-enoyl-[acyl-carrier protein] + NADH + H+ (R04429, EC 1.3.1.9). Catalysed by enoyl-[acyl-carrier protein] reductase II: LHUE1_000230.
5. Butyryl-[acp] + Malonyl-[acyl-carrier protein] => 3-Oxohexanoyl-[acp]. Butyryl-[acp] + Malonyl-[acyl-carrier protein] <=> 3-Oxohexanoyl-[acp] + CO2 + Acyl-carrier protein (R04952, EC 2.3.1.179). Catalysed by 3-oxoacyl-[acyl-carrier-protein] synthase II: fabF.
6. 3-Oxohexanoyl-[acp] => (3R)-3-Hydroxyhexanoyl-[acyl-carrier protein]. Reaction R04953.
7. (3R)-3-Hydroxyhexanoyl-[acyl-carrier protein] => trans-Hex-2-enoyl-[acp]. Reaction R04954.
8. trans-Hex-2-enoyl-[acp] => Hexanoyl-[acp]. Hexanoyl-[acp] + NAD+ <=> trans-Hex-2-enoyl-[acp] + NADH + H+ (R04955, EC 1.3.1.9). Catalysed by enoyl-[acyl-carrier protein] reductase II: LHUE1_000230.
9. Hexanoyl-[acp] + Malonyl-[acyl-carrier protein] => 3-Oxooctanoyl-[acp]. Hexanoyl-[acp] + Malonyl-[acyl-carrier protein] <=> 3-Oxooctanoyl-[acp] + CO2 + Acyl-carrier protein (R04957, EC 2.3.1.179). Catalysed by 3-oxoacyl-[acyl-carrier-protein] synthase II: fabF.
10. 3-Oxooctanoyl-[acp] => (3R)-3-Hydroxyoctanoyl-[acyl-carrier protein]. Reaction R04536.
11. (3R)-3-Hydroxyoctanoyl-[acyl-carrier protein] => trans-Oct-2-enoyl-[acp]. Reaction R04537.
12. trans-Oct-2-enoyl-[acp] => Octanoyl-[acp]. Octanoyl-[acp] + NAD+ <=> trans-Oct-2-enoyl-[acp] + NADH + H+ (R04958, EC 1.3.1.9). Catalysed by enoyl-[acyl-carrier protein] reductase II: LHUE1_000230.
13. Octanoyl-[acp] + Malonyl-[acyl-carrier protein] => 3-Oxodecanoyl-[acp]. Octanoyl-[acp] + Malonyl-[acyl-carrier protein] <=> 3-Oxodecanoyl-[acp] + CO2 + Acyl-carrier protein (R04960, EC 2.3.1.179). Catalysed by 3-oxoacyl-[acyl-carrier-protein] synthase II: fabF.
14. 3-Oxodecanoyl-[acp] => (3R)-3-Hydroxydecanoyl-[acyl-carrier protein]. Reaction R04534.
15. (3R)-3-Hydroxydecanoyl-[acyl-carrier protein] => trans-Dec-2-enoyl-[acp]. Reaction R04535.
16. trans-Dec-2-enoyl-[acp] => Decanoyl-[acp]. Decanoyl-[acp] + NAD+ <=> trans-Dec-2-enoyl-[acp] + NADH + H+ (R04961, EC 1.3.1.9). Catalysed by enoyl-[acyl-carrier protein] reductase II: LHUE1_000230.
17. Decanoyl-[acp] + Malonyl-[acyl-carrier protein] => 3-Oxododecanoyl-[acp]. Decanoyl-[acp] + Malonyl-[acyl-carrier protein] <=> 3-Oxododecanoyl-[acp] + CO2 + Acyl-carrier protein (R04963, EC 2.3.1.179). Catalysed by 3-oxoacyl-[acyl-carrier-protein] synthase II: fabF.
18. 3-Oxododecanoyl-[acp] => (3R)-3-Hydroxydodecanoyl-[acyl-carrier protein]. Reaction R04964.
19. (3R)-3-Hydroxydodecanoyl-[acyl-carrier protein] => trans-Dodec-2-enoyl-[acp]. Reaction R04965.
20. trans-Dodec-2-enoyl-[acp] => Dodecanoyl-[acyl-carrier protein]. Dodecanoyl-[acyl-carrier protein] + NAD+ <=> trans-Dodec-2-enoyl-[acp] + NADH + H+ (R04724, EC 1.3.1.9). Catalysed by enoyl-[acyl-carrier protein] reductase II: LHUE1_000230.
21. Dodecanoyl-[acyl-carrier protein] + Malonyl-[acyl-carrier protein] => 3-Oxotetradecanoyl-[acp]. Dodecanoyl-[acyl-carrier protein] + Malonyl-[acyl-carrier protein] <=> 3-Oxotetradecanoyl-[acp] + CO2 + Acyl-carrier protein (R04726, EC 2.3.1.179). Catalysed by 3-oxoacyl-[acyl-carrier-protein] synthase II: fabF.
22. 3-Oxotetradecanoyl-[acp] => (3R)-3-Hydroxytetradecanoyl-[acyl-carrier protein]. Reaction R04566.
23. (3R)-3-Hydroxytetradecanoyl-[acyl-carrier protein] => trans-Tetradec-2-enoyl-[acp]. Reaction R04568.
24. trans-Tetradec-2-enoyl-[acp] => Tetradecanoyl-[acp]. Tetradecanoyl-[acp] + NAD+ <=> trans-Tetradec-2-enoyl-[acp] + NADH + H+ (R04966, EC 1.3.1.9). Catalysed by enoyl-[acyl-carrier protein] reductase II: LHUE1_000230.
25. Tetradecanoyl-[acp] + Malonyl-[acyl-carrier protein] => 3-Oxohexadecanoyl-[acp]. Tetradecanoyl-[acp] + Malonyl-[acyl-carrier protein] <=> 3-Oxohexadecanoyl-[acp] + CO2 + Acyl-carrier protein (R04968, EC 2.3.1.179). Catalysed by 3-oxoacyl-[acyl-carrier-protein] synthase II: fabF.
26. 3-Oxohexadecanoyl-[acp] => (3R)-3-Hydroxypalmitoyl-[acyl-carrier protein]. Reaction R04543.
27. (3R)-3-Hydroxypalmitoyl-[acyl-carrier protein] => trans-Hexadec-2-enoyl-[acp]. Reaction R04544.
28. trans-Hexadec-2-enoyl-[acp] => Hexadecanoyl-[acp]. Hexadecanoyl-[acp] + NAD+ <=> trans-Hexadec-2-enoyl-[acp] + NADH + H+ (R04969, EC 1.3.1.9). Catalysed by enoyl-[acyl-carrier protein] reductase II: LHUE1_000230.

[Further reactions]
3-Oxopalmitoyl-CoA <=> Tetradecanoyl-CoA + Acetyl-CoA. Tetradecanoyl-CoA + Acetyl-CoA <=> CoA + 3-Oxopalmitoyl-CoA (R03991, EC 2.3.1.16). Catalysed by acetyl-CoA acyltransferase: LHUE1_000621.
3-Oxotetradecanoyl-CoA <=> Lauroyl-CoA + Acetyl-CoA. Lauroyl-CoA + Acetyl-CoA <=> CoA + 3-Oxotetradecanoyl-CoA (R03858, EC 2.3.1.16). Catalysed by acetyl-CoA acyltransferase: LHUE1_000621.
3-Oxododecanoyl-CoA <=> Decanoyl-CoA + Acetyl-CoA. Decanoyl-CoA + Acetyl-CoA <=> CoA + 3-Oxododecanoyl-CoA (R04742, EC 2.3.1.16). Catalysed by acetyl-CoA acyltransferase: LHUE1_000621.
3-Oxodecanoyl-CoA <=> Octanoyl-CoA + Acetyl-CoA. Octanoyl-CoA + Acetyl-CoA <=> CoA + 3-Oxodecanoyl-CoA (R03778, EC 2.3.1.16). Catalysed by acetyl-CoA acyltransferase: LHUE1_000621.
3-Oxooctanoyl-CoA <=> Hexanoyl-CoA + Acetyl-CoA. Hexanoyl-CoA + Acetyl-CoA <=> CoA + 3-Oxooctanoyl-CoA (R04747, EC 2.3.1.16). Catalysed by acetyl-CoA acyltransferase: LHUE1_000621.
3-Oxohexanoyl-CoA <=> Butanoyl-CoA + Acetyl-CoA. Acetyl-CoA + Butanoyl-CoA <=> CoA + 3-Oxohexanoyl-CoA (R01177, EC 2.3.1.16, 2.3.1.9). Catalysed by acetyl-CoA C-acetyltransferase: LHUE1_002815; acetyl-CoA acyltransferase: LHUE1_000621.
Acetoacetyl-CoA <=> Acetyl-CoA. 2 Acetyl-CoA <=> CoA + Acetoacetyl-CoA (R00238, EC 2.3.1.16, 2.3.1.9). Catalysed by acetyl-CoA C-acetyltransferase: LHUE1_002815; acetyl-CoA acyltransferase: LHUE1_000621.
Acetyl-CoA => Malonyl-CoA. ATP + Acetyl-CoA + HCO3- <=> ADP + Orthophosphate + Malonyl-CoA (R00742, EC 6.4.1.2). Catalysed by acetyl-CoA carboxylase carboxyl transferase subunit alpha: LHUE1_000222; acetyl-CoA carboxylase carboxyl transferase subunit beta: accD (LHUE1_000223); acetyl-CoA carboxylase biotin carboxyl carrier protein: accB (LHUE1_000226).
Acetyl-CoA + Malonyl-[acyl-carrier protein] => Acetoacetyl-[acp]. Acetyl-CoA + Malonyl-[acyl-carrier protein] <=> Acetoacetyl-[acp] + CoA + CO2 (R10707, EC 2.3.1.180). Catalysed by 3-oxoacyl-[acyl-carrier-protein] synthase III: LHUE1_000232.
Hexadecanoyl-[acp] => 3-Oxostearoyl-[acp]. Hexadecanoyl-[acp] + Malonyl-[acyl-carrier protein] <=> 3-Oxostearoyl-[acp] + Acyl-carrier protein + CO2 (R07762, EC 2.3.1.179). Catalysed by 3-oxoacyl-[acyl-carrier-protein] synthase II: fabF.
(2E)-Octadecenoyl-[acp] => Octadecanoyl-[acyl-carrier protein]. (2E)-Octadecenoyl-[acp] + NADH + H+ <=> Octadecanoyl-[acyl-carrier protein] + NAD+ (R07765, EC 1.3.1.9). Catalysed by enoyl-[acyl-carrier protein] reductase II: LHUE1_000230.

[Modules complete in this genome]
Fatty acid biosynthesis, elongation (M00083)
